One subsystem of AGORA2 Salmonella enterica subsp enterica serovar Enteritidis str 485549 17, a genome-scale metabolic model of Salmonella enterica subsp enterica serovar Enteritidis str 485549 17, version 2.01: 6 reactions and 4 genes.

reaction | equation | compartment | EC | gene rule | PMID
L-ascorbate 6-phosphate lactonase | L-ascorbate-6-phosphate + Water => 3-keto-L-gulonate-6-phosphate + proton | cytosol | 3.1.1.- | SEEE4917_RS29345 | -
galactarate dehydratase | D-Galactarate => 5-Dehydro-4-deoxy-D-glucarate + Water | cytosol | 4.2.1.42 | SEEE4917_RS26430 | -
5-dehydro-4-deoxyglucarate aldolase | 5-Dehydro-4-deoxy-D-glucarate => 2-Hydroxy-3-oxopropanoate + Pyruvate | cytosol | 4.1.2.20 | SEEE4917_RS26425 | -
2-dehydro-3-deoxyglucarate aldolase (EC 4.1.2.20) | 2-Hydroxy-3-oxopropanoate + Pyruvate <=> 2-Dehydro-3-deoxy-D-glucarate | cytosol | 4.1.2.20 | SEEE4917_RS26425 | -
glucarate dehydratase | D-glucarate(2-) => 5-Dehydro-4-deoxy-D-glucarate + Water | cytosol | 4.2.1.40 | SEEE4917_RS44665 | -
D-glucarate hydro-lyase | D-glucarate(2-) => 2-Dehydro-3-deoxy-D-glucarate + Water | cytosol | 4.2.1.40 | SEEE4917_RS44665 | -

Subsystem: Ascorbate and aldarate metabolism